Membrane Metabolism in an organism or community that the file does not name
Subsystem of GCF_000349945.1 (allons42/eBiota), a genome-scale metabolic model of an organism or community that the file does not name. It holds 13 reactions and 2 genes.
The model file names no subsystems; reactions are grouped by the subsystem or pathway that their identifiers have in BiGG, VMH, KEGG or MetaCyc, so a group may be only a fragment of its pathway.

- 3 H+ + (S)-Methylmalonyl-CoA + 2 NADPH + Arachidic acid => CO2 + CoA + H2O + 2 NADP+ + Methyl behenic acid in the cytosol. FASm220, encoded by WP_015433909.1.
- 3 H+ + (S)-Methylmalonyl-CoA + 2 NADPH + Methyl behenic acid => CO2 + CoA + H2O + 2 NADP+ + Dimethyl lignoceric acid in the cytosol. FASm240, encoded by WP_015433909.1.
- 3 H+ + (S)-Methylmalonyl-CoA + 2 NADPH + Dimethyl lignoceric acid => CO2 + CoA + H2O + 2 NADP+ + Tri-methyl hexacosanoate in the cytosol. FASm260, encoded by WP_015433909.1.
- 3 H+ + (S)-Methylmalonyl-CoA + 2 NADPH + Tri-methyl hexacosanoate => CO2 + CoA + H2O + 2 NADP+ + Tetra-methyl octacosanoate in the cytosol. FASm280, encoded by WP_015433909.1.
- 2 H+ + 2 Tetra-methyl octacosanoate + Phthiocerol A => 2 H2O + Phthiocerol dimycocerosate A (Mtb) in the cytosol. PDIMAS, encoded by WP_041656004.1.
- 5 L Glutamyl L alanine => L-Alanine + 5-Oxoproline in the cytosol. GGLUCT2, no gene assigned.
- Acyl carrier protein + Arachidyl coenzyme A <=> CoA + Eicosanoyl-ACP (n-C20:0) in the cytosol. ARACHTA, no gene assigned.
- 14 H+ + 2 Malonyl-CoA + 2 (S)-Methylmalonyl-CoA + 10 NADPH + Eicosanoyl-ACP (n-C20:0) => 2 CO2 + 4 CoA + 5 H2O + 10 NADP+ + Phthiocerol precursor bound ACP in the cytosol. PREPTHS, encoded by WP_015433909.1.
- H2O + Phthiocerol precursor bound ACP => Acyl carrier protein + H+ + Phthiocerol precursor in the cytosol. PREPHACPH, no gene assigned.
- Acyl carrier protein + Phthiocerol precursor bound coenzyme A <=> CoA + Phthiocerol precursor bound ACP in the cytosol. PREPTTA, no gene assigned.
- ATP + CoA + Phthiocerol precursor => AMP + Diphosphate + Phthiocerol precursor bound coenzyme A in the cytosol. FACOALPREPH, encoded by WP_041656004.1.
- H+ + Phthiocerol precursor => CO2 + Phthiodolone in the cytosol. PHTHDLS, no gene assigned.
- S-Adenosyl-L-methionine + NADPH + Phthiodolone => S-Adenosyl-L-homocysteine + NADP+ + Phthiocerol A in the cytosol. PHTHS, no gene assigned.

Genes: WP_041656004.1, WP_015433909.1